AGORA2 Enterococcus faecium E1861: Arginine and proline metabolism
Organism: Enterococcus faecium E1861
12 reactions and 13 genes.

1. 5-deoxyadenosine nuclosidase (5DOAN)
   5-Deoxyadenosine + Water -> 5-deoxyribose + Adenine  (cytosol)

2. Arginine deiminase (ARGDA), EC 3.5.3.6
   L-arginine + Water -> L-citrulline + Ammonium  (cytosol)
   Genes: OK5_RS09655

3. Carbamate kinase (CBMKr), EC 2.7.2.2
   ATP + Carbon dioxide + Ammonium <-> ADP + Carbamoyl phosphate + 2 proton  (cytosol)
   Genes: OK5_RS09645

4. L-Erythro-4-Hydroxyglutamate:2-Oxoglutarate Aminotransferase (EHGLAT), EC 2.6.1.1
   2-Oxoglutarate + erythro-4-hydroxy-L-glutamate(1-) -> 4-hydroxy-2-oxoglutarate(2-) + L-glutamate  (cytosol)
   Genes: OK5_RS08815 or OK5_RS11270 or OK5_RS12155 or OK5_RS10495

5. 2-dehydro-3-deoxy-phosphogluconate aldolase (DDPGA), EC 4.1.2.14
   4-hydroxy-2-oxoglutarate(2-) <-> glyoxylate + Pyruvate  (cytosol)
   Genes: OK5_RS13620 and OK5_RS13620

6. glutamate 5-kinase (GLU5K), EC 2.7.2.11
   ATP + L-glutamate -> ADP + L-Glutamate 5-phosphate  (cytosol)
   Genes: 1138914.3.2612.peg

7. Glutamate-5-semialdehyde dehydrogenase, reversible (G5SDr), EC 1.2.1.41
   L-Glutamate 5-phosphate + proton + Nicotinamide adenine dinucleotide phosphate - reduced <-> L-Glutamate 5-semialdehyde + Nicotinamide adenine dinucleotide phosphate + hydrogenphosphate  (cytosol)
   Genes: 1138914.3.2613.peg

8. ornithine transacetylase (ORNTAC), EC 2.3.1.35
   N(2)-acetyl-L-ornithine + L-glutamate <-> N-acetyl-L-glutamate(2-) + Ornithine  (cytosol)
   Genes: 1138914.3.1018_17.peg

9. ornithine cyclodeaminase (ORNCD), EC 4.3.1.12
   Ornithine -> Ammonium + L-proline  (cytosol)
   Genes: 1138914.3.1037.peg

10. L-ProlineNADP+ 5-oxidoreductase (P5CRyr), EC 1.5.1.2
   Nicotinamide adenine dinucleotide phosphate + L-proline <-> 1-Pyrroline-5-carboxylate + 2 proton + Nicotinamide adenine dinucleotide phosphate - reduced  (cytosol)
   Genes: OK5_RS18650

11. L-ProlineNAD+ 5-Oxidoreductase (PRO1x), EC 1.5.1.2, 1.5.99.8
   Nicotinamide adenine dinucleotide + L-proline -> 1-Pyrroline-5-carboxylate + 2 proton + Nicotinamide adenine dinucleotide - reduced  (cytosol)
   Genes: OK5_RS18650

12. methylthioadenosine nucleosidase (MTAN), EC 3.2.2.16
   5-Methylthioadenosine + Water -> 5-Methylthio-D-ribose + Adenine  (cytosol)
   Genes: OK5_RS12245 and OK5_RS12245